SRR9206106.asm1 (Gibbons-Lab/2021_microbiome_course_data): Phenylalanine, tyrosine and tryptophan biosynthesis
Organism: an organism or community that the file does not name
3 reactions and 4 genes.
The model file names no subsystems; reactions are grouped by the subsystem or pathway that their identifiers have in BiGG, VMH, KEGG or MetaCyc, so a group may be only a fragment of its pathway.

1. Anthranilate synthase 2 (ANS2), EC 4.1.3.27
   Chorismate + Ammonium -> Anthranilate + H2O + H+ + Pyruvate  (cytosol)
   Genes: k141_10_114 or k141_10_115 or (k141_10_114 and k141_10_115)

2. L-Arogenate hydro-lyase (AROH), EC 4.2.1.51, 4.2.1.91
   L-Arogenate -> CO2 + H2O + L-Phenylalanine  (cytosol)
   Genes: k141_72_15

3. Quinate dehydrogenase  NADP (QUIDHy)
   Nicotinamide adenine dinucleotide phosphate + Quinate <-> 3-Dehydroquinate + H+ + Nicotinamide adenine dinucleotide phosphate - reduced  (cytosol)
   Genes: k141_69_105